Path2Models BMID000000140772: Aflatoxin biosynthesis
Organism: Salmonella newport (strain SL254)
1 reaction and 4 genes.
The model assigns no subsystems; reactions are grouped by the KEGG pathway of their KEGG reaction, so a group may be only a fragment of its pathway. Arrows are two-way because the pipeline did not curate directions.

1. Acetyl-CoA:carbon-dioxide ligase (ADP-forming) (MNXR358_i), EC 6.4.1.2
   H(+) + malonyl-CoA(5-) + ADP + phosphate ⇌ acetyl-CoA(4-) + ATP + bicarbonate  (intracellular)
   Genes: SNSL254_A0254 or SNSL254_A2554 or SNSL254_A3642 or SNSL254_A3643
   KEGG R00742